EMBL GEMs Trueperella pyogenes TP6375: Amino Acid Metabolism
Organism: Trueperella pyogenes TP6375
3 reactions and 2 genes.
The model file names no subsystems; reactions are grouped by the subsystem or pathway that their identifiers have in BiGG, VMH, KEGG or MetaCyc, so a group may be only a fragment of its pathway.

1. Pyridoxal-5-phosphate synthase
   Glyceraldehyde 3-phosphate + L-Glutamine + Alpha-D-Ribose 5-phosphate => L-Glutamate + H+ + 3 H2O + Phosphate + Pyridoxal 5'-phosphate  (cytosol)

2. Ornithine transacetylase, EC 2.3.1.35
   N2-Acetyl-L-ornithine + L-Glutamate <=> N-Acetyl-L-glutamate + Ornithine  (cytosol)
   Genes: AN946_RS04765

3. PUTA3, EC 1.2.1.88
   L-Glutamate 5-semialdehyde + H2O + NAD+ => L-Glutamate + 2 H+ + NADH  (cytosol)
   Genes: WP_038567289.1

Genes: AN946_RS04765, WP_038567289.1